Biosynthesis of amino acids - Anaerococcus sp. AH8042_DFU013_CI05
KEGG pathway anz01230
Organism: Anaerococcus sp. AH8042_DFU013_CI05 (Prokaryotes > Bacteria > other Bacillota > Anaerococcus)
Projected from a reference pathway through KEGG orthologs, so not all of it need apply to this organism.
Only part of this genome's gene assignments is listed here.
Class: Pathway map

## Glycolysis, core module involving three-carbon compounds (module M00002, complete in this genome)
1. Glycerone phosphate <=> D-Glyceraldehyde 3-phosphate. D-Glyceraldehyde 3-phosphate <=> Glycerone phosphate (R01015, EC 5.3.1.1). Catalysed by triosephosphate isomerase (TIM): tpiA (ACKRLN_02690).
2. D-Glyceraldehyde 3-phosphate <=> 3-Phospho-D-glyceroyl phosphate. D-Glyceraldehyde 3-phosphate + Orthophosphate + NAD+ <=> 3-Phospho-D-glyceroyl phosphate + NADH + H+ (R01061, EC 1.2.1.12). Catalysed by glyceraldehyde 3-phosphate dehydrogenase (phosphorylating): gap (ACKRLN_02680).
3. 3-Phospho-D-glyceroyl phosphate <=> 3-Phospho-D-glycerate. Reaction R01512.
4. 3-Phospho-D-glycerate <=> 2-Phospho-D-glycerate. 2-Phospho-D-glycerate <=> 3-Phospho-D-glycerate (R01518, EC 5.4.2.11). Catalysed by 2,3-bisphosphoglycerate-dependent phosphoglycerate mutase: gpmA (ACKRLN_08775).
5. 2-Phospho-D-glycerate <=> Phosphoenolpyruvate. 2-Phospho-D-glycerate <=> Phosphoenolpyruvate + H2O (R00658, EC 4.2.1.11). Catalysed by enolase 1/2/3: eno (ACKRLN_02695).
6. Phosphoenolpyruvate => Pyruvate. ATP + Pyruvate <=> ADP + Phosphoenolpyruvate (R00200, EC 2.7.1.40). Catalysed by pyruvate kinase: pyk (ACKRLN_04910).

## Pentose phosphate pathway, non-oxidative phase, fructose-6P => ribose-5P (module M00007, complete in this genome)
1. D-Fructose 6-phosphate + D-Glyceraldehyde 3-phosphate <=> D-Erythrose 4-phosphate + D-Xylulose 5-phosphate (R01067, EC 2.2.1.1). Catalysed by transketolase: tkt (ACKRLN_06875).
2. D-Erythrose 4-phosphate + D-Fructose 6-phosphate <=> Sedoheptulose 7-phosphate + D-Glyceraldehyde 3-phosphate. Sedoheptulose 7-phosphate + D-Glyceraldehyde 3-phosphate <=> D-Erythrose 4-phosphate + D-Fructose 6-phosphate (R08575, EC 2.2.1.2). Catalysed by transaldolase: fsa (ACKRLN_06880).
3. Sedoheptulose 7-phosphate + D-Glyceraldehyde 3-phosphate <=> D-Ribose 5-phosphate + D-Xylulose 5-phosphate (R01641, EC 2.2.1.1). Catalysed by transketolase: tkt.
4. D-Xylulose 5-phosphate <=> D-Ribulose 5-phosphate. D-Ribulose 5-phosphate <=> D-Xylulose 5-phosphate (R01529, EC 5.1.3.1). Catalysed by ribulose-phosphate 3-epimerase: rpe (ACKRLN_04955).
5. D-Ribulose 5-phosphate <=> D-Ribose 5-phosphate. D-Ribose 5-phosphate <=> D-Ribulose 5-phosphate (R01056, EC 5.3.1.6). Catalysed by ribose 5-phosphate isomerase B: rpiB (ACKRLN_03425).

## Cysteine biosynthesis, serine => cysteine (module M00021, complete in this genome)
1. L-Serine => O-Acetyl-L-serine. L-Serine + Acetyl-CoA <=> O-Acetyl-L-serine + CoA (R00586, EC 2.3.1.30). Catalysed by serine O-acetyltransferase: epsC (ACKRLN_00490).
2. O-Acetyl-L-serine + Hydrogen sulfide => L-Cysteine. O-Acetyl-L-serine + Hydrogen sulfide <=> L-Cysteine + Acetate (R00897, EC 2.5.1.47). Catalysed by cysteine synthase: cysK (ACKRLN_00485).

## Arginine biosynthesis, ornithine => arginine (module M00844, partly present)
1. Carbamoyl phosphate + L-Ornithine => L-Citrulline. Carbamoyl phosphate + L-Ornithine <=> Orthophosphate + L-Citrulline (R01398, EC 2.1.3.3). Catalysed by ornithine carbamoyltransferase: argF (ACKRLN_07870).
2. L-Citrulline + L-Aspartate => N-(L-Arginino)succinate. Reaction R01954.
3. N-(L-Arginino)succinate => L-Arginine + Fumarate. N-(L-Arginino)succinate <=> Fumarate + L-Arginine (R01086, EC 4.3.2.1). Catalysed by argininosuccinate lyase: argH (ACKRLN_01185).

## Further reactions
  L-Threonine => 2-Oxobutanoate. L-Threonine <=> 2-Oxobutanoate + Ammonia (R00996, EC 4.3.1.19). Catalysed by threonine dehydratase: ilvA (ACKRLN_00560).
  L-Methionine => S-Adenosyl-L-methionine. Orthophosphate + Diphosphate + S-Adenosyl-L-methionine <=> ATP + L-Methionine + H2O (R00177, EC 2.5.1.6). Catalysed by S-adenosylmethionine synthetase: metK (ACKRLN_08765).
  D-Fructose 1,6-bisphosphate <=> D-Glyceraldehyde 3-phosphate. D-Fructose 1,6-bisphosphate <=> Glycerone phosphate + D-Glyceraldehyde 3-phosphate (R01068, EC 4.1.2.13). Catalysed by fructose-bisphosphate aldolase, class II: fba (ACKRLN_03945).
  L-Aspartate => L-Asparagine. ATP + L-Aspartate + Ammonia <=> AMP + Diphosphate + L-Asparagine (R00483, EC 6.3.1.1). Catalysed by aspartate--ammonia ligase: asnA (ACKRLN_05795).
  Glycine <=> L-Serine. 5,10-Methylenetetrahydrofolate + Glycine + H2O <=> Tetrahydrofolate + L-Serine (R00945, EC 2.1.2.1). Catalysed by glycine hydroxymethyltransferase: glyA (ACKRLN_03140).
  L-Serine => Pyruvate. L-Serine <=> Pyruvate + Ammonia (R00220, EC 4.3.1.19). Catalysed by threonine dehydratase: ilvA.
  O-Phospho-L-serine => L-Cysteine. O-Phospho-L-serine + Hydrogen sulfide <=> L-Cysteine + Orthophosphate (R07274, EC 2.5.1.47). Catalysed by cysteine synthase: cysK.

## Modules complete in this genome
  Cysteine biosynthesis, serine => cysteine (M00021)
  Glycolysis, core module involving three-carbon compounds (M00002)
  Pentose phosphate pathway, non-oxidative phase, fructose-6P => ribose-5P (M00007)
